One subsystem of YL27 (AGStecher/OMM12-Resource), a genome-scale metabolic model of an organism or community that the file does not name: 6 reactions and 2 genes.

1. UDPglucose 4-epimerase, EC 5.1.3.2
   UDP-glucose <-> UDP-galactose  (cytosol)
   Genes: QQR08713_1

2. UDP-N-acetyl-D-glucosamine 4-epimerase, EC 5.1.3.7
   UDP-N-acetylglucosamine <-> UDP-N-acetyl-D-galactosamine  (cytosol)
   Genes: QQR08713_1

3. ATP:D-galactose 1-phosphotransferase, EC 2.7.1.6
   ATP + Galactose -> H+ + ADP + D-Galactose 1-phosphate  (cytosol)
   Genes: QQR09945_1

4. dTDPglucose 4-epimerase, EC 5.1.3.2
   dTDPglucose <-> dTDP-galactose  (cytosol)
   Genes: QQR08713_1

5. ATP:D-galactose 1-phosphotransferase, EC 2.7.1.6
   ATP + beta D-Galactose -> H+ + ADP + D-Galactose 1-phosphate  (cytosol)
   Genes: QQR09945_1

6. ATP:D-galactose 1-phosphotransferase, EC 2.7.1.6
   ATP + alpha-D-Galactose -> H+ + ADP + D-Galactose 1-phosphate  (cytosol)
   Genes: QQR09945_1

Genes: QQR08713_1, QQR09945_1

Subsystem: D-galactose detoxification